Beta-alanine metabolism in Staphylococcus aureus subsp aureus 091751
Subsystem of AGORA2 Staphylococcus aureus subsp aureus 091751, a genome-scale metabolic model of Staphylococcus aureus subsp aureus 091751, version 2.01. It holds 4 reactions and 3 genes.

1. Aminobutyraldehyde Dehydrogenase, EC 1.2.1.-, 1.2.1.19, 1.2.1.3
   4-Aminobutanal + H2O + NAD+ -> 4-Aminobutanoate + 2 H+ + NADH  (cytosol)
   Genes: S091751_RS11620 or S091751_RS05860

2. 4-Aminobutyraldehyde:nad[c]+ oxidoreductase, EC 1.2.1.3
   4-Aminobutanal + H2O + NADP+ <-> 4-Aminobutanoate + 2 H+ + NADPH  (cytosol)
   Genes: S091751_RS05860 or S091751_RS11620

3. Aspartate 1-Decarboxylase, EC 4.1.1.11, 4.1.1.15
   L-aspartate + H+ -> beta-alanine + CO2  (cytosol)
   Genes: 1137129.3.138.peg

4. Beta-Aminopropion Aldehyde:NAD+ Oxidoreductase
   beta-Aminopropion aldehyde + H2O + NAD+ -> beta-alanine + 2 H+ + NADH  (cytosol)
   Genes: S091751_RS05860 or S091751_RS11620